2702.171 (emmamglass/bacterialvaginosis_interactions): Lysine biosynthesis
Organism: Gardnerella vaginalis
4 reactions and 7 genes.
The model file names no subsystems; reactions are grouped by the subsystem or pathway that their identifiers have in BiGG, VMH, KEGG or MetaCyc, so a group may be only a fragment of its pathway.
The model names genes by KEGG entries, such as sclf:BB341_21610. These are probably homologs, not this organism's own genes.

1. Udp-N-Acetylmuramoyl-L-Alanyl-D-Glutamate:(L)-Meso-2,6-Diaminoheptanedioate Gamma-Ligase (Adp-Forming) (rxn02011_c), EC 6.3.2.13
   meso-2,6-Diaminopimelate + UDP-N-acetylmuramoyl-L-alanyl-D-glutamate + ATP → UDP-N-acetylmuramoyl-L-alanyl-D-gamma-glutamyl-meso-2-6-diaminopimelate + ADP + Phosphate + H+  (cytosol)
   Genes: sclf:BB341_21610 or mfi:DSM1535_2423 or blo:BL1356

2. UDP-N-acetylmuramoyl-L-alanyl-D-glutamyl-meso-2,6-diaminopimeloyl-D-alanyl-D-alanine synthetase (rxn13914_c), EC 6.3.2.10, 6.3.2.15
   Ala-Ala + ATP + UDP-N-acetylmuramoyl-L-alanyl-D-gamma-glutamyl-meso-2-6-diaminopimelate ⇌ UDP-N-acetylmuramoyl-L-alanyl-D-glutamyl-6-carboxy-L-lysyl-D-alanyl- D-alanine + ADP + Phosphate + H+  (cytosol)
   Genes: slac:SKTS_14590 or gva:HMPREF0424_1105

3. Acetyl-L,L-diaminopimelate aminotransferase (rxn03086_c), EC 2.6.1.-
   N-acetyl-LL-2,6-diaminopimelate + 2-Oxoglutarate ⇌ L-2-Acetamido-6-oxopimelate + L-Glutamate  (cytosol)
   Genes: ppy:PPE_03297

4. N-Succinyl-LL-2,6-diaminoheptanedioate amidohydrolase (rxn01973_c), EC 3.5.1.18
   N-Succinyl-L-2,6-diaminopimelate + H2O ⇌ LL-2,6-Diaminopimelate + Succinate  (cytosol)
   Genes: sgo:SGO_0459